Path2Models BMID000000140431: Lipopolysaccharide biosynthesis
Organism: Hydrogenobaculum sp. SN
12 reactions and 10 genes.
The model assigns no subsystems; reactions are grouped by the KEGG pathway of their KEGG reaction, so a group may be only a fragment of its pathway. Arrows are two-way because the pipeline did not curate directions.

1. D-glycero-beta-D-manno-heptose-7-phosphate aldose-ketose-isomerase, EC 5.3.1.28
   sedoheptulose 7-phosphate(2-) <-> D-glycero-beta-D-manno-heptose 7-phosphate  (intracellular)
   Genes: HydSN_1389
   KEGG R05645

2. CMP-3-deoxy-D-manno-oct-2-ulosonate:(KDO)-lipid IVA 3-deoxy-D-manno-oct-2-ulosonate transferase, EC 2.4.99.13
   H(+) + CMP + (KDO)2-lipid IVA <-> (KDO)-lipid IVA + CMP-3-deoxy-D-manno-octulosonate  (intracellular)
   Genes: HydSN_0691
   KEGG R05074, R06285

3. CTP:3-deoxy-D-manno-octulosonate cytidylyltransferase, EC 2.7.7.38
   H(+) + diphosphate(3-) + CMP-3-deoxy-D-manno-octulosonate <-> CTP(3-) + 3-deoxy-D-manno-octulosonate  (intracellular)
   Genes: HydSN_0327
   KEGG R03351

4. 3-Deoxy-D-manno-octulosonate-8-phosphate 8-phosphohydrolase, EC 3.1.3.45
   phosphate + 3-deoxy-D-manno-octulosonate <-> 8-phosphonato-3-deoxy-D-manno-oct-2-ulosonate(3-) + H2O  (intracellular)
   Genes: HydSN_0849
   KEGG R03350

5. phosphoenolpyruvate:D-arabinose-5-phosphate C-(1-carboxyvinyl)transferase (phosphate-hydrolysing, 2-carboxy-2-oxoethyl-forming), EC 2.5.1.55, 4.1.2.16
   D-arabinose 5-phosphate + H2O + phosphoenolpyruvate <-> 8-phosphonato-3-deoxy-D-manno-oct-2-ulosonate(3-) + phosphate  (intracellular)
   Genes: HydSN_1625
   KEGG R03254

6. CMP-3-deoxy-D-manno-oct-2-ulosonate:lipid IVA 3-deoxy-D-manno-oct-2-ulosonate transferase, EC 2.4.99.12
   H(+) + (KDO)-lipid IVA + CMP <-> lipid IVA(4-) + CMP-3-deoxy-D-manno-octulosonate  (intracellular)
   Genes: HydSN_0691
   KEGG R04658

7. ATP:2,3,2',3'-tetrakis(3-hydroxytetradecanoyl)-D-glucosaminyl-beta-D-1,6-glucosaminyl-alpha-phosphate 4-O'-phosphotransferase, EC 2.7.1.130
   H(+) + lipid IVA(4-) + ADP <-> lipid A disaccharide + ATP  (intracellular)
   Genes: HydSN_0790
   KEGG R04657

8. ADP-D-glycero-D-manno-heptose 6-epimerase, EC 5.1.3.20
   ADP-D-glycero-D-manno-heptose(2-) <-> ADP-L-glycero-beta-D-manno-heptose  (intracellular)
   Genes: HydSN_0238
   KEGG R05176

9. (3R)-3-hydroxymyristoyl-[acyl-carrier protein]:UDP-3-O-[(3R)-3-hydroxymyristoyl]-alpha-D-glucosamine N-acetyltransferase, EC 2.3.1.191
   UDP-2,3-bis(3-hydroxytetradecanoyl)-D-glucosamine(2-) + holo-[acyl-carrier protein] <-> (3R)-3-Hydroxytetradecanoyl-[acyl-carrier protein] + UDP-3-O-[(3R)-3-hydroxytetradecanoyl]-D-glucosamine(1-)  (intracellular)
   Genes: HydSN_0209
   KEGG R04550

10. (R)-3-Hydroxytetradecanoly-[acyl-carrier-protein]:UDP-N-acetyl-glucosamine 3-O-(3-hydroxytetradecanoyl)transferase, EC 2.3.1.129
   UDP-3-O-[(3R)-3-hydroxytetradecanoyl]-N-acetyl-alpha-D-glucosamine + holo-[acyl-carrier protein] <-> (3R)-3-Hydroxytetradecanoyl-[acyl-carrier protein] + UDP-N-acetyl-alpha-D-glucosamine(2-)  (intracellular)
   Genes: HydSN_1046
   KEGG R04567

11. UDP-3-O-[(3R)-3-hydroxymyristoyl]-N-acetylglucosamine amidohydrolase, EC 3.5.1.108
   H2O + UDP-3-O-[(3R)-3-hydroxytetradecanoyl]-N-acetyl-alpha-D-glucosamine <-> UDP-3-O-[(3R)-3-hydroxytetradecanoyl]-D-glucosamine(1-) + acetate  (intracellular)
   Genes: HydSN_0645
   KEGG R04587

12. D-glycero-alpha-D-manno-heptose 7-phosphate aldose-ketose-isomerase, EC 5.3.1.28
   sedoheptulose 7-phosphate(2-) <-> D-glycero-alpha-D-manno-heptose 7-phosphate  (intracellular)
   Genes: HydSN_1389
   KEGG R09769

Genes: HydSN_0327, HydSN_0849, HydSN_0790, HydSN_1389, HydSN_0691, HydSN_0238, HydSN_1625, HydSN_0209, HydSN_0645, HydSN_1046